Organism: Rattus norvegicus
Category: Metabolic

Summary:
A triglyceride (TG, triacylglycerol, TAG, or triacylglyceride) is an ester derived from glycerol and three fatty acids. Triglycerides are the main constituents of body fat in humans and other animals, as well as vegetable fat. They are also present in the blood to enable the bidirectional transference of adipose fat and blood glucose from the liver, and are a major component of human skin oils (Wikipedia). De novo biosynthesis of triglycerides is also known as the phosphatidic acid pathway, and it is mainly associated with the liver and adipose tissue. All membrane-localized enzymes are coloured dark green in the image. First, dihydroxyacetone phosphate (or glycerone phosphate) from glycolysis is used by the cytosolic enzyme glycerol-3-phosphate dehydrogenase [NAD(+)] to synthesize sn-glycerol 3-phosphate. Second, the mitochondrial outer membrane enzyme glycerol-3-phosphate acyltransferase esterifies an acyl-group to the sn-1 position of sn-glycerol 3-phosphate to form 1-acyl-sn-glycerol 3-phosphate (lysophosphatidic acid or LPA). The next three steps are localized to the endoplasmic reticulum membrane. The enzyme 1-acyl-sn-glycerol-3-phosphate acyltransferase converts LPA into phosphatidic acid (1,2-diacyl-sn-glycerol 3-phosphate) by esterifying an acyl-group to the sn-2 position of the glycerol backbone. Next, magnesium-dependent phosphatidate phosphatase catalyzes the conversion of phosphatidic acid into diacylglycerol. Last, the enzyme diacylglycerol O-acyltransferase synthesizes triacylglycerol from diacylglycerol and a fatty acyl-CoA.

Reactions:
1. NADH + Dihydroxyacetone phosphate + Hydrogen Ion => NAD + Glycerol 3-phosphate; enzyme: Glycerol-3-phosphate dehydrogenase [NAD(+)], cytoplasmic (Gpd1l)
2. Arachidonyl-CoA + Glycerol 3-phosphate => Coenzyme A + LPA(20:4(5Z,8Z,11Z,14Z)/0:0); enzyme: Glycerol-3-phosphate acyltransferase 2, mitochondrial (Gpat2)
3. Transport: LPA(20:4(5Z,8Z,11Z,14Z)/0:0) [Mitochondrial Outer Membrane] => LPA(20:4(5Z,8Z,11Z,14Z)/0:0) [Endoplasmic Reticulum Membrane]
4. Eicosapentaenoyl-CoA + LPA(20:4(5Z,8Z,11Z,14Z)/0:0) => Coenzyme A + PA(20:4(5Z,8Z,11Z,14Z)/20:5(5Z,8Z,11Z,14Z,17Z)); enzyme: 1-acylglycerol-3-phosphate O-acyltransferase 1
5. Water + PA(20:4(5Z,8Z,11Z,14Z)/20:5(5Z,8Z,11Z,14Z,17Z)) => DG(20:4(5Z,8Z,11Z,14Z)/20:5(5Z,8Z,11Z,14Z,17Z)/0:0) + Phosphate; enzyme: Lipin 2
6. DG(20:4(5Z,8Z,11Z,14Z)/20:5(5Z,8Z,11Z,14Z,17Z)/0:0) + Docosadienoyl-CoA => TG(20:4(5Z,8Z,11Z,14Z)/20:5(5Z,8Z,11Z,14Z,17Z)/22:2(13Z,16Z)) + Coenzyme A; enzyme: Diacylglycerol O-acyltransferase (Dgat1)

Linked pathways:
Glycolysis via Dihydroxyacetone phosphate

Proteins:
Glycerol-3-phosphate dehydrogenase [NAD(+)] (Gpd1l, D3ZAP9); Glycerol-3-phosphate acyltransferase 2, mitochondrial (Gpat2, D3ZI76); 1-acylglycerol-3-phosphate O-acyltransferase 1; Lipin 2; Diacylglycerol O-acyltransferase 1 (Dgat1, Q9ERM3)

Metabolites:
Arachidonyl-CoA; Coenzyme A; DG(20:4(5Z,8Z,11Z,14Z)/20:5(5Z,8Z,11Z,14Z,17Z)/0:0); Dihydroxyacetone phosphate; Docosadienoyl-CoA; Eicosapentaenoyl-CoA; Glycerol 3-phosphate; Hydrogen Ion; LPA(20:4(5Z,8Z,11Z,14Z)/0:0); NAD; NADH; PA(20:4(5Z,8Z,11Z,14Z)/20:5(5Z,8Z,11Z,14Z,17Z)); Phosphate; TG(20:4(5Z,8Z,11Z,14Z)/20:5(5Z,8Z,11Z,14Z,17Z)/22:2(13Z,16Z)); Water

Pathway: De Novo Triacylglycerol Biosynthesis TG(20:4(5Z,8Z,11Z,14Z)/20:5(5Z,8Z,11Z,14Z,17Z)/22:2(13Z,16Z)) (SMP0092087, PW093108)